Biosynthesis of nucleotide sugars - Micromonospora sp. HM134
KEGG pathway mich01250
Organism: Micromonospora sp. HM134 (Prokaryotes > Bacteria > Actinomycetota > Micromonospora)
Projected from a reference pathway through KEGG orthologs, so not all of it need apply to this organism.
Class: Pathway map

UDP-MurNAc biosynthesis, Fru-6P => UDP-MurNAc (module M00995, complete in this genome):
(1) D-Fructose 6-phosphate => D-Glucosamine 6-phosphate. L-Glutamine + D-Fructose 6-phosphate <=> L-Glutamate + D-Glucosamine 6-phosphate (R00768, EC 2.6.1.16). Catalysed by glutamine---fructose-6-phosphate transaminase (isomerizing): FJK98_27410, glmS (FJK98_28540).
(2) D-Glucosamine 6-phosphate => alpha-D-Glucosamine 1-phosphate. alpha-D-Glucosamine 1-phosphate <=> D-Glucosamine 6-phosphate (R02060, EC 5.4.2.10). Catalysed by phosphoglucosamine mutase: FJK98_28555.
(3) alpha-D-Glucosamine 1-phosphate => N-Acetyl-alpha-D-glucosamine 1-phosphate. Acetyl-CoA + alpha-D-Glucosamine 1-phosphate <=> CoA + N-Acetyl-alpha-D-glucosamine 1-phosphate (R05332, EC 2.3.1.157). Catalysed by bifunctional UDP-N-acetylglucosamine pyrophosphorylase / glucosamine-1-phosphate N-acetyltransferase: glmU (FJK98_04075).
(4) N-Acetyl-alpha-D-glucosamine 1-phosphate => UDP-N-acetyl-alpha-D-glucosamine. UTP + N-Acetyl-alpha-D-glucosamine 1-phosphate <=> Diphosphate + UDP-N-acetyl-alpha-D-glucosamine (R00416, EC 2.7.7.23). Catalysed by bifunctional UDP-N-acetylglucosamine pyrophosphorylase / glucosamine-1-phosphate N-acetyltransferase: glmU.
(5) UDP-N-acetyl-alpha-D-glucosamine => UDP-N-acetyl-3-(1-carboxyvinyl)-D-glucosamine. Phosphoenolpyruvate + UDP-N-acetyl-alpha-D-glucosamine <=> UDP-N-acetyl-3-(1-carboxyvinyl)-D-glucosamine + Orthophosphate (R00660, EC 2.5.1.7). Catalysed by UDP-N-acetylglucosamine 1-carboxyvinyltransferase: murA (FJK98_24300), murA (FJK98_26855).
(6) UDP-N-acetyl-3-(1-carboxyvinyl)-D-glucosamine => UDP-N-acetylmuramate. UDP-N-acetylmuramate + NAD+ <=> UDP-N-acetyl-3-(1-carboxyvinyl)-D-glucosamine + NADH + H+ (R03191, EC 1.3.1.98). Catalysed by UDP-N-acetylmuramate dehydrogenase: FJK98_29585. Alternatively: UDP-N-acetylmuramate + NADP+ <=> UDP-N-acetyl-3-(1-carboxyvinyl)-D-glucosamine + NADPH + H+ (R03192, EC 1.3.1.98). Catalysed by UDP-N-acetylmuramate dehydrogenase: FJK98_29585.

GDP-D-Rha4N biosynthesis, Fru-6P => GDP-D-Rha4N (module M01006, complete in this genome):
(1) D-Fructose 6-phosphate <=> D-Mannose 6-phosphate. D-Mannose 6-phosphate <=> D-Fructose 6-phosphate (R00772, EC 5.3.1.8). Catalysed by mannose-6-phosphate isomerase: manA (FJK98_05205); glucose/mannose-6-phosphate isomerase: FJK98_05195.
(2) D-Mannose 6-phosphate <=> D-Mannose 1-phosphate (R01818, EC 5.4.2.8). Catalysed by phosphomannomutase: FJK98_04345, FJK98_05185.
(3) D-Mannose 1-phosphate => GDP-mannose. GTP + D-Mannose 1-phosphate <=> Diphosphate + GDP-mannose (R00885, EC 2.7.7.13). Catalysed by mannose-1-phosphate guanylyltransferase: FJK98_05025.
(4) GDP-mannose => GDP-4-dehydro-6-deoxy-D-mannose. GDP-mannose <=> GDP-4-dehydro-6-deoxy-D-mannose + H2O (R00888, EC 4.2.1.47). Catalysed by GDPmannose 4,6-dehydratase: gmd (FJK98_09910).
(5) GDP-4-dehydro-6-deoxy-D-mannose => GDP-4-amino-4,6-dideoxy-alpha-D-mannose. GDP-4-amino-4,6-dideoxy-alpha-D-mannose + 2-Oxoglutarate <=> GDP-4-dehydro-6-deoxy-D-mannose + L-Glutamate (R10460, EC 2.6.1.102). Catalysed by perosamine synthetase: FJK98_09900.

UDP-Glc biosynthesis, Glc => UDP-Glc (module M00549, complete in this genome):
(1) alpha-D-Glucose => alpha-D-Glucose 6-phosphate. ATP + alpha-D-Glucose <=> ADP + alpha-D-Glucose 6-phosphate (R01786, EC 2.7.1.2). Catalysed by glucokinase: FJK98_07070, FJK98_24115, FJK98_30060. Alternatively: Polyphosphate + alpha-D-Glucose <=> Polyphosphate + alpha-D-Glucose 6-phosphate (R02189, EC 2.7.1.63). Catalysed by polyphosphate glucokinase: FJK98_29360.
(2) alpha-D-Glucose 6-phosphate => D-Glucose 1-phosphate. D-Glucose 1-phosphate <=> alpha-D-Glucose 6-phosphate (R00959, EC 5.4.2.2). Catalysed by phosphoglucomutase: FJK98_09885.
(3) D-Glucose 1-phosphate => UDP-glucose. UTP + D-Glucose 1-phosphate <=> Diphosphate + UDP-glucose (R00289, EC 2.7.7.9). Catalysed by UTP--glucose-1-phosphate uridylyltransferase: FJK98_03765.

dTDP-L-Rha biosynthesis, Glc-1P => dTDP-L-Rha (module M00793, complete in this genome):
(1) D-Glucose 1-phosphate => dTDP-glucose. dTTP + D-Glucose 1-phosphate <=> Diphosphate + dTDP-glucose (R02328, EC 2.7.7.24). Catalysed by glucose-1-phosphate thymidylyltransferase: rfbA (FJK98_15710), rfbA (FJK98_18905).
(2) dTDP-glucose => dTDP-4-oxo-6-deoxy-D-glucose. dTDP-glucose <=> dTDP-4-oxo-6-deoxy-D-glucose + H2O (R06513, EC 4.2.1.46). Catalysed by dTDP-glucose 4,6-dehydratase: rfbB (FJK98_12215), rfbB (FJK98_18910), FJK98_32510.
(3) dTDP-4-oxo-6-deoxy-D-glucose <=> dTDP-4-dehydro-beta-L-rhamnose (R06514, EC 5.1.3.13). Catalysed by dTDP-4-dehydrorhamnose 3,5-epimerase: rfbC (FJK98_18900).
(4) dTDP-4-dehydro-beta-L-rhamnose => dTDP-L-rhamnose. dTDP-L-rhamnose + NADP+ <=> dTDP-4-dehydro-beta-L-rhamnose + NADPH + H+ (R02777, EC 1.1.1.133). Catalysed by dTDP-4-dehydrorhamnose reductase: FJK98_09970, FJK98_12220, rfbD (FJK98_18915).

UDP-Gal biosynthesis, Gal => UDP-Gal (module M00554, complete in this genome):
(1) alpha-D-Galactose => alpha-D-Galactose 1-phosphate. ATP + alpha-D-Galactose <=> ADP + alpha-D-Galactose 1-phosphate (R01092, EC 2.7.1.6). Catalysed by galactokinase: galK (FJK98_04115).
(2) alpha-D-Galactose 1-phosphate => UDP-alpha-D-galactose. UDP-glucose + alpha-D-Galactose 1-phosphate <=> D-Glucose 1-phosphate + UDP-alpha-D-galactose (R00955, EC 2.7.7.12). Catalysed by UDPglucose--hexose-1-phosphate uridylyltransferase: galT (FJK98_28185).

ADP-LDmanHep biosynthesis, sedoheptulose-7P => ADP-LDmanHep (module M00064, partly present):
(1) Sedoheptulose 7-phosphate <=> D-glycero-beta-D-manno-Heptose 7-phosphate (R05645, EC 5.3.1.28). Catalysed by D-sedoheptulose 7-phosphate isomerase: FJK98_10430.
(2) D-glycero-beta-D-manno-Heptose 7-phosphate => D-glycero-beta-D-manno-Heptose 1,7-bisphosphate. ATP + D-glycero-beta-D-manno-Heptose 7-phosphate <=> ADP + D-glycero-beta-D-manno-Heptose 1,7-bisphosphate (R05646, EC 2.7.1.167). Catalysed by D-beta-D-heptose 7-phosphate kinase / D-beta-D-heptose 1-phosphate adenosyltransferase: FJK98_10435.
(3) D-glycero-beta-D-manno-Heptose 1,7-bisphosphate => D-glycero-beta-D-manno-Heptose 1-phosphate. Reaction R05647. No gene is listed for this step.
(4) D-glycero-beta-D-manno-Heptose 1-phosphate => ADP-D-glycero-beta-D-manno-heptose. ATP + D-glycero-beta-D-manno-Heptose 1-phosphate <=> Diphosphate + ADP-D-glycero-beta-D-manno-heptose (R05644, EC 2.7.7.70). Catalysed by D-beta-D-heptose 7-phosphate kinase / D-beta-D-heptose 1-phosphate adenosyltransferase: FJK98_10435.
(5) ADP-D-glycero-beta-D-manno-heptose => ADP-L-glycero-beta-D-manno-heptose. Reaction R05176. No gene is listed for this step.

UDP-L-FucNAc biosynthesis, UDP-GlcNAc => UDP-L-FucNAc (module M00923, partly present):
(1) UDP-N-acetyl-alpha-D-glucosamine => UDP-2-acetamido-2,6-dideoxy-beta-L-arabino-hexos-4-ulose. UDP-N-acetyl-alpha-D-glucosamine <=> UDP-2-acetamido-2,6-dideoxy-beta-L-arabino-hexos-4-ulose + H2O (R09697, EC 4.2.1.115). Catalysed by UDP-N-acetylglucosamine 4,6-dehydratase: pseB (FJK98_09690), FJK98_09975.
(2) UDP-2-acetamido-2,6-dideoxy-beta-L-arabino-hexos-4-ulose => UDP-2-acetamido-2,6-dideoxy-beta-L-lyxo-4-hexulose. Reaction R12553. No gene is listed for this step.
(3) UDP-2-acetamido-2,6-dideoxy-beta-L-lyxo-4-hexulose => UDP-2-acetamido-2,6-dideoxy-beta-L-talose. Reaction R12552. No gene is listed for this step.
(4) UDP-2-acetamido-2,6-dideoxy-beta-L-talose <=> UDP-N-acetyl-beta-L-fucosamine (R10676, EC 5.1.3.28). Catalysed by UDP-N-acetyl-L-fucosamine synthase: FJK98_09920.

UDP-MurNAc biosynthesis, anhMurNAc => UDP-MurNAc (module M00996, partly present):
(1) 1,6-Anhydro-N-acetyl-beta-muramate => N-Acetylmuramic acid 6-phosphate. ATP + 1,6-Anhydro-N-acetyl-beta-muramate + H2O <=> ADP + N-Acetylmuramic acid 6-phosphate (R12755, EC 2.7.1.170). Catalysed by anhydro-N-acetylmuramic acid kinase: FJK98_08420.
(2) N-Acetylmuramic acid 6-phosphate => N-Acetylmuramate. Reaction R11785. No gene is listed for this step.
(3) N-Acetylmuramate => N-Acetylmuramic acid alpha-1-phosphate. Reaction R11024. No gene is listed for this step.
(4) N-Acetylmuramic acid alpha-1-phosphate => UDP-N-acetylmuramate. N-Acetylmuramic acid alpha-1-phosphate + UTP <=> UDP-N-acetylmuramate + Diphosphate (R11025, EC 2.7.7.99). Catalysed by N-acetyl-alpha-D-muramate 1-phosphate uridylyltransferase: FJK98_24190.

Further reactions:
  dTDP-3,4-dioxo-2,6-dideoxy-D-glucose => dTDP-4-oxo-2,6-dideoxy-D-allose. dTDP-3,4-dioxo-2,6-dideoxy-D-glucose + NADPH + H+ <=> dTDP-4-oxo-2,6-dideoxy-D-allose + NADP+ (R11051, EC 1.1.1.-). Catalysed by NDP-hexose C3-ketoreductase / dTDP-4-oxo-2-deoxy-alpha-D-pentos-2-ene 2,3-reductase: FJK98_02825.
  dTDP-4-oxo-2,6-dideoxy-D-glucose => dTDP-4-oxo-2,3,6-trideoxy-D-glucose. dTDP-4-oxo-2,6-dideoxy-D-glucose + Reduced ferredoxin + H+ <=> dTDP-4-oxo-2,3,6-trideoxy-D-glucose + H2O + Oxidized ferredoxin (R08930, EC 4.2.1.164). Catalysed by dTDP-4-dehydro-2,6-dideoxy-D-glucose 3-dehydratase: rfbH (FJK98_15555).
  CDP-3,6-dideoxy-D-glucose <=> CDP-3,6-dideoxy-D-mannose (R04266, EC 5.1.3.10). Catalysed by CDP-paratose 2-epimerase: FJK98_00360.
  UDP-N-acetyl-alpha-D-glucosamine => UDP-N-acetyl-2-amino-2-deoxy-D-glucuronate. UDP-N-acetyl-alpha-D-glucosamine + 2 NAD+ + H2O <=> UDP-N-acetyl-2-amino-2-deoxy-D-glucuronate + 2 NADH + 2 H+ (R00421, EC 1.1.1.136). Catalysed by UDP-N-acetyl-D-glucosamine dehydrogenase: FJK98_14695, FJK98_16715.
  Sedoheptulose 7-phosphate <=> D-glycero-alpha-D-manno-Heptose 7-phosphate (R09769, EC 5.3.1.28). Catalysed by D-sedoheptulose 7-phosphate isomerase: FJK98_10430.
  UDP-glucose => UDP-glucuronate. UDP-glucose + H2O + 2 NAD+ <=> UDP-glucuronate + 2 NADH + 2 H+ (R00286, EC 1.1.1.22). Catalysed by UDPglucose 6-dehydrogenase: FJK98_04990.
  UDP-N-acetyl-D-mannosamine => UDP-N-acetyl-D-mannosaminouronate. UDP-N-acetyl-D-mannosamine + 2 NAD+ + H2O <=> UDP-N-acetyl-D-mannosaminouronate + 2 NADH + 2 H+ (R03317, EC 1.1.1.336). Catalysed by UDP-N-acetyl-D-mannosaminuronic acid dehydrogenase: FJK98_07155.
  UDP-glucose <=> UDP-alpha-D-galactose (R00291, EC 5.1.3.2). Catalysed by UDP-glucose 4-epimerase: galE (FJK98_04120), FJK98_09945, FJK98_29485, FJK98_31010.
  D-Glucose 1-phosphate => ADP-glucose. ATP + D-Glucose 1-phosphate <=> Diphosphate + ADP-glucose (R00948, EC 2.7.7.27). Catalysed by glucose-1-phosphate adenylyltransferase: glgC (FJK98_09880).
  dTDP-6-deoxy-beta-L-talose <=> dTDP-L-rhamnose (R10279, EC 5.1.3.25). Catalysed by dTDP-L-rhamnose 4-epimerase: FJK98_13325.
  alpha-D-Glucose 6-phosphate <=> D-Fructose 6-phosphate (R13199, EC 5.3.1.9). Catalysed by glucose-6-phosphate isomerase: FJK98_15855; glucose/mannose-6-phosphate isomerase: FJK98_05195.
  D-Fructose => D-Fructose 6-phosphate. ATP + D-Fructose <=> ADP + D-Fructose 6-phosphate (R00760, EC 2.7.1.4). Catalysed by fructokinase: FJK98_22770.

Modules complete in this genome:
  UDP-Glc biosynthesis, Glc => UDP-Glc (M00549)
  UDP-Gal biosynthesis, Gal => UDP-Gal (M00554)
  dTDP-L-Rha biosynthesis, Glc-1P => dTDP-L-Rha (M00793)
  UDP-GlcNAc biosynthesis, prokaryotes, Fru-6P => UDP-GlcNAc (M00909)
  UDP-MurNAc biosynthesis, Fru-6P => UDP-MurNAc (M00995)
  GDP-D-Rha4N biosynthesis, Fru-6P => GDP-D-Rha4N (M01006)
  GDP-Man biosynthesis, Fru-6P => GDP-Man (M01000)
